Mada106 (Talon-Jost/SynCom): L-alanine biosynthesis I
Organism: an organism or community that the file does not name
4 reactions and 2 genes.

1. L-Leucine:2-oxoglutarate aminotransferase, EC 2.6.1.42
   2-Oxoglutarate + L-Leucine <-> L-Glutamate + 4MOP  (cytosol)
   Genes: gnl_DSMZ_unitig_0_quiver_consensus_936208_937305

2. L-Valine:2-oxoglutarate aminotransferase, EC 2.6.1.42
   2-Oxoglutarate + L-Valine <-> L-Glutamate + 3-Methyl-2-oxobutanoate  (cytosol)
   Genes: gnl_DSMZ_unitig_0_quiver_consensus_936208_937305

3. L-Isoleucine:2-oxoglutarate aminotransferase, EC 2.6.1.42
   2-Oxoglutarate + L-Isoleucine <-> L-Glutamate + 3MOP  (cytosol)
   Genes: gnl_DSMZ_unitig_0_quiver_consensus_936208_937305

4. L-Valine:pyruvate aminotransferase, EC 2.6.1.66
   Pyruvate + L-Valine <-> L-Alanine + 3-Methyl-2-oxobutanoate  (cytosol)
   Genes: gnl_DSMZ_unitig_0_quiver_consensus_195977_197143